Path2Models BMID000000140235: Stilbenoid, diarylheptanoid and gingerol biosynthesis
Organism: Bdellovibrio bacteriovorus (strain ATCC 15356 / DSM 50701 / NCIB 9529 / HD100)
1 reaction and 1 gene.
The model assigns no subsystems; reactions are grouped by the KEGG pathway of their KEGG reaction, so a group may be only a fragment of its pathway. Arrows are two-way because the pipeline did not curate directions.

- piceatannol <-> trans-resveratrol in the intracellular. R04257 (EC 1.14.-.-), encoded by BD_RS15080 [Bd3294].